One subsystem of Morganella_morganii_subsp_morganii_KT (opencobra/cobratoolbox), a genome-scale metabolic model of Morganella morganii: 5 reactions and 5 genes.

- 2 H+ + ATP + propionate → Diphosphate + Propinol adenylate in the cytosol. Propanoate:CoA ligase (AMP-forming) irreversible, encoded by g.24411.CDS.2345.
- CoA + Propinol adenylate ⇌ 2 H+ + AMP + Propanoyl-CoA in the cytosol. Propinol adenylate:CoA ligase (AMP-forming) Propanoate metabolism EC:6.2.1.17 EC:6.2.1.1, encoded by g.24411.CDS.2345.
- ATP + D-glycerate → H+ + ADP + 3-Phospho-D-glycerate in the cytosol. ATP:(R)-glycerate 3-phosphotransferase Glycine, serine and threonine metabolism EC:2.7.1.31, encoded by g.24411.CDS.1157 or g.24411.CDS.359.
- NADP+ + Isocitrate ⇌ H+ + NADPH + oxalatosuccinate(3-) in the cytosol. Isocitrate:NADP+ oxidoreductase (decarboxylating) Citrate cycle (TCA cycle) EC:1.1.1.42, encoded by g.24411.CDS.2987 or g.24411.CDS.4.
- H+ + oxalatosuccinate(3-) → CO2 + 2-Oxoglutarate in the cytosol. Oxalosuccinate:NADP+ oxidoreductase (decarboxylating) Citrate cycle (TCA cycle) EC:1.1.1.42, encoded by g.24411.CDS.4 or g.24411.CDS.2987.

Subsystem: Unassigned